One subsystem of 262727.7 (emmamglass/PATHGENN), a genome-scale metabolic model of Haemophilus influenzae R2846: 9 reactions and 10 genes.
The model file names no subsystems; reactions are grouped by the subsystem or pathway that their identifiers have in BiGG, VMH, KEGG or MetaCyc, so a group may be only a fragment of its pathway.
The model names genes by KEGG entries, such as mgk:FSB76_05380. These are probably homologs, not this organism's own genes.

1. beta-D-Glucose 1-phosphate 1,6-phosphomutase, EC 5.4.2.6
   beta-D-Glucose 1-phosphate <=> beta-D-Glucose 6-phosphate  (cytosol)
   Genes: mgk:FSB76_05380

2. D-Glucoside glucohydrolase, EC 3.2.1.21
   D-Glucoside + H2O <=> D-Glucose + ROH  (cytosol)
   Genes: now:GBF35_11770 or noa:BKM31_32915

3. Cellobiose Glucohydrolase, EC 3.2.1.21
   CELB + H2O <=> 2 beta-D-Glucose  (cytosol)
   Genes: now:GBF35_11770 or noa:BKM31_32915

4. 1,4-alpha-D-Glucan:orthophosphate alpha-D-glucosyltransferase, EC 2.4.1.1
   Amylose + Glucose-1-phosphate <=> Starch + Phosphate  (cytosol)
   Genes: hip:CGSHiEE_04320 or hie:R2846_0835 or hie:R2846_0840

5. Adenosine Diphosphate Glucose Pyrophosphorylase, EC 2.7.7.27
   ATP + Glucose-1-phosphate => ADPglucose + PPi  (cytosol)
   Genes: hip:CGSHiEE_04325

6. Sucrose-Phosphatase, EC 3.1.3.24
   6-Phosphosucrose + H2O => Sucrose + Phosphate  (cytosol)
   Genes: nhl:Nhal_2558

7. rxn11965, EC 2.7.1.69
   TRHL + Protein N-pros-phosphohistidine <=> Trehalose 6-phosphate + Protein histidine  (cytosol)
   Genes: hiq:CGSHiGG_02305

8. Protein-N(pai)-phosphohistidine:sugar N(pai)-phosphotransferase, EC 2.7.1.69
   Maltose + Protein N-pros-phosphohistidine <=> maltose-6-phosphate + Protein histidine  (cytosol)
   Genes: hiq:CGSHiGG_02305

9. UDP glucuronic epimerase, EC 5.1.3.6
   UDPglucuronate <=> UDPgalacturonate  (cytosol)
   Genes: deo:CAY53_10930

Subsystem: Starch and sucrose metabolism